Nucleotide interconversion in Bacillus nealsonii AAU1
Subsystem of AGORA 1.03 Bacillus nealsonii AAU1, a genome-scale metabolic model of Bacillus nealsonii AAU1. It holds 68 reactions and 45 genes.

1. 2,3-Cyclic UMP 3-nucleotidohydrolase
   2,3-cyclic UMP(1-) + H2O → 3-UMP(2-) + H+  (cytosol)
   Genes: g.31084.CDS.784 or g.31084.CDS.3866

2. 2,3-Cyclic CMP 3-nucleotidohydrolase
   2,3-Cyclic CMP + H2O → 3-cmp + H+  (cytosol)
   Genes: g.31084.CDS.784 or g.31084.CDS.3866

3. 2,3-Cyclic AMP 3-nucleotidohydrolase
   2,3-Cyclic AMP + H2O → 3-AMP(2-) + H+  (cytosol)
   Genes: g.31084.CDS.784 or g.31084.CDS.3866

4. 2,3-Cyclic GMP 3-nucleotidohydrolase
   2,3-Cyclic GMP + H2O → 3-GMP + H+  (cytosol)
   Genes: g.31084.CDS.3866 or g.31084.CDS.784

5. deoxycytidine kinase
   ATP + Deoxycytidine ⇌ ADP + dCMP + H+  (cytosol)

6. Cytidylate Kinase (dCMP), EC 2.7.4.13, 2.7.4.14, 2.7.4.25
   ATP + dCMP ⇌ ADP + dCDP  (cytosol)
   Genes: g.31084.CDS.2685

7. Nucleoside-Diphosphate Kinase (ATP:dCDP), EC 2.7.4.6
   ATP + dCDP ⇌ ADP + dCTP  (cytosol)
   Genes: g.31084.CDS.2213

8. Adenylate Kinase, EC 2.7.4.3
   AMP + ATP ⇌ 2 ADP  (cytosol)
   Genes: g.31084.CDS.4048

9. Adenylate Cyclase, EC 4.6.1.1
   ATP → 3,5-cyclic AMP(1-) + Diphosphate  (cytosol)
   Genes: g.31084.CDS.3584 or g.31084.CDS.3584

10. ADPribose Diphosphatase, EC 3.6.1.13
   ADPribose + H2O → AMP + 2 H+ + alpha-D-Ribose 5-phosphate  (cytosol)
   Genes: g.31084.CDS.2282

11. 3, 5-Bisphosphate Nucleotidase, EC 3.1.3.7, 3.1.3.97
   H2O + adenosine 3,5-bismonophosphate(4-) → AMP + phosphate  (cytosol)
   Genes: unknown gene

12. ATPcytidine 5-Phosphotransferase, EC 2.7.1.213, 2.7.1.48
   ATP + Cytidine → ADP + CMP + H+  (cytosol)
   Genes: g.31084.CDS.2194

13. cytidine kinase (GTP), EC 2.7.1.213, 2.7.1.48
   Cytidine + GTP → CMP + GDP + H+  (cytosol)
   Genes: g.31084.CDS.2194

14. Cytidylate Kinase (CMP), EC 2.7.4.14, 2.7.4.25
   ATP + CMP ⇌ ADP + CDP  (cytosol)
   Genes: g.31084.CDS.2685

15. Nucleoside-Diphosphate Kinase (ATP:CDP), EC 2.7.4.6
   ATP + CDP ⇌ ADP + CTP  (cytosol)
   Genes: g.31084.CDS.2213

16. ribonucleoside-triphosphate reductase (CTP), EC 1.17.4.2
   CTP + Reduced thioredoxin → dCTP + H2O + Oxidized thioredoxin  (cytosol)
   Genes: g.31084.CDS.3749

17. Ribonucleoside-Diphosphate Reductase (CDP), EC 1.17.4.1
   CDP + Reduced thioredoxin → dCDP + H2O + Oxidized thioredoxin  (cytosol)
   Genes: g.31084.CDS.2881 and g.31084.CDS.2453 and g.31084.CDS.2081

18. Deoxyuridine Kinase (ATP:Deoxyuridine), EC 2.7.1.145, 2.7.1.21
   ATP + Deoxyuridine → ADP + dUMP + H+  (cytosol)
   Genes: g.31084.CDS.1365

19. Thymidylate Synthase, EC 2.1.1.45
   dUMP + 5,10-Methylenetetrahydrofolate → 7,8-Dihydrofolate + dTMP  (cytosol)
   Genes: g.31084.CDS.2524

20. DTMP Kinase, EC 2.7.4.12, 2.7.4.13, 2.7.4.9
   ATP + dTMP → ADP + dTDP  (cytosol)
   Genes: g.31084.CDS.4075

21. Nucleoside-Diphosphate Kinase (ATP:dTDP), EC 2.7.4.6
   ATP + dTDP ⇌ ADP + dTTP  (cytosol)
   Genes: g.31084.CDS.2213

22. ATP:dUMP Phosphotransferase
   ATP + dUMP ⇌ ADP + dUDP  (cytosol)
   Genes: g.31084.CDS.212 or g.31084.CDS.480

23. Nucleoside-Diphosphate Kinase (ATP:dUDP), EC 2.7.4.6
   ATP + dUDP ⇌ ADP + dUTP  (cytosol)
   Genes: g.31084.CDS.2213

24. Deoxyuridine Phosphorylase, EC 2.4.2.1, 2.4.2.2, 2.4.2.3
   Deoxyuridine + phosphate ⇌ 2-Deoxy-D-ribose 1-phosphate + uracil  (cytosol)
   Genes: (g.31084.CDS.305 or g.31084.CDS.3128 or g.31084.CDS.2944) or g.31084.CDS.2826

25. Inosine hydrolase, EC 3.2.2.1, 3.2.2.2, 3.2.2.8
   H2O + Inosine → Hypoxanthine + D-ribose  (cytosol)
   Genes: g.31084.CDS.1333 or g.31084.CDS.3725

26. hypoxanthine dehydrogenase, EC 1.17.1.4
   H2O + Hypoxanthine + NAD+ → H+ + NADH + Xanthine  (cytosol)
   Genes: (g.31084.CDS.4864 or g.31084.CDS.3172 or g.31084.CDS.3812) or g.31084.CDS.4956 or g.31084.CDS.4836

27. Purine-Nucleoside Phosphorylase (Xanthosine), EC 2.4.2.-, 2.4.2.1
   phosphate + xanthosine ⇌ alpha-D-Ribose 1-phosphate + Xanthine  (cytosol)
   Genes: g.31084.CDS.2944 or g.31084.CDS.3128 or g.31084.CDS.305

28. Purine-Nucleoside Phosphorylase (Adenosine), EC 2.4.2.1
   Adenosine + phosphate ⇌ Adenine + alpha-D-Ribose 1-phosphate  (cytosol)
   Genes: g.31084.CDS.3128 or g.31084.CDS.2944 or g.31084.CDS.305

29. adenine deaminase, EC 3.5.4.2
   Adenine + H2O + H+ → Hypoxanthine + Ammonium  (cytosol)
   Genes: g.31084.CDS.1953 or g.31084.CDS.1352 or g.31084.CDS.4619

30. Nucleoside-Diphosphate Kinase (ATP:GDP), EC 2.7.4.6
   ATP + GDP ⇌ ADP + GTP  (cytosol)
   Genes: g.31084.CDS.2213

31. Nucleoside-Diphosphate Kinase (ATP:UDP), EC 2.7.4.6
   ATP + UDP ⇌ ADP + UTP  (cytosol)
   Genes: g.31084.CDS.2213

32. CTP Synthase (NH3), EC 6.3.4.2
   ATP + Ammonium + UTP → ADP + CTP + 2 H+ + phosphate  (cytosol)
   Genes: g.31084.CDS.1967 or g.31084.CDS.2465

33. UTPcytidine 5-phosphotransferase
   Cytidine + UTP → CMP + H+ + UDP  (cytosol)
   Genes: g.31084.CDS.2194

34. ribonucleoside-triphosphate reductase (UTP), EC 1.17.4.2
   Reduced thioredoxin + UTP → dUTP + H2O + Oxidized thioredoxin  (cytosol)
   Genes: g.31084.CDS.3749

35. 5-Nucleotidase (AMP), EC 3.1.3.5
   AMP + H2O → Adenosine + phosphate  (cytosol)
   Genes: g.31084.CDS.2498

36. Adenosine Kinase, EC 2.7.1.20, 2.7.1.74
   Adenosine + ATP → ADP + AMP + H+  (cytosol)
   Genes: g.31084.CDS.1710

37. Ribonucleoside-Diphosphate Reductase (ADP), EC 1.17.4.1
   ADP + Reduced thioredoxin → dADP + H2O + Oxidized thioredoxin  (cytosol)
   Genes: g.31084.CDS.2081 and g.31084.CDS.2453 and g.31084.CDS.2881

38. guanylate kinase (GMPdATP), EC 2.7.4.8
   dATP + GMP ⇌ dADP + GDP  (cytosol)
   Genes: g.31084.CDS.480

39. Nucleoside-Diphosphate Kinase (ATP:dADP), EC 2.7.4.6
   ATP + dADP ⇌ ADP + dATP  (cytosol)
   Genes: g.31084.CDS.2213

40. ATP:AMP Phosphotransferase Ec:2.7.4.11
   ATP + dAMP(2-) ⇌ ADP + dADP  (cytosol)
   Genes: g.31084.CDS.4048

41. Ribonucleoside-Diphosphate Reductase (GDP), EC 1.17.4.1
   GDP + Reduced thioredoxin → dGDP + H2O + Oxidized thioredoxin  (cytosol)
   Genes: g.31084.CDS.2881 and g.31084.CDS.2081 and g.31084.CDS.2453

42. Deoxyguanylate Kinase (dGMP:ATP), EC 2.7.4.12, 2.7.4.13, 2.7.4.8
   ATP + dGMP ⇌ ADP + dGDP  (cytosol)
   Genes: g.31084.CDS.480 or g.31084.CDS.480

43. Nucleoside-Diphosphate Kinase (ATP:dGDP), EC 2.7.4.6
   ATP + dGDP ⇌ ADP + dGTP  (cytosol)
   Genes: g.31084.CDS.2213

44. Nucleoside triphosphate tripolyhydrolase, EC 3.1.5.1
   dGTP + H2O → Deoxyguanosine + triphosphate(5-)  (cytosol)
   Genes: g.31084.CDS.1604

45. ATP:Deoxyguanosine 5-Phosphotransferase
   ATP + Deoxyguanosine → ADP + dGMP + H+  (cytosol)
   Genes: ((g.31084.CDS.5224 or g.31084.CDS.5059) and (g.31084.CDS.5224 or g.31084.CDS.5059)) or (g.31084.CDS.5224 or g.31084.CDS.5059)

46. 5-Nucleotidase (dGMP), EC 3.1.3.5, 3.1.3.89
   dGMP + H2O → Deoxyguanosine + phosphate  (cytosol)
   Genes: g.31084.CDS.2498

47. adenylate kinase (Inorganic triphosphate), EC 2.7.4.3
   AMP + triphosphate(5-) ⇌ ADP + Diphosphate  (cytosol)
   Genes: g.31084.CDS.4048

48. Ribonucleoside-Diphosphate Reductase (UDP), EC 1.17.4.1
   Reduced thioredoxin + UDP → dUDP + H2O + Oxidized thioredoxin  (cytosol)
   Genes: g.31084.CDS.2453 and g.31084.CDS.2081 and g.31084.CDS.2881

49. ribonucleoside-triphosphate reductase (ATP), EC 1.17.4.2
   ATP + Reduced thioredoxin → dATP + H2O + Oxidized thioredoxin  (cytosol)
   Genes: g.31084.CDS.3749

50. ribonucleoside-triphosphate reductase (GTP), EC 1.17.4.2
   GTP + Reduced thioredoxin → dGTP + H2O + Oxidized thioredoxin  (cytosol)
   Genes: g.31084.CDS.3749

51. Sulfate Adenylyltransferase, EC 2.7.7.4
   ATP + H+ + sulfate → 5-adenylyl sulfate(2-) + Diphosphate  (cytosol)
   Genes: g.31084.CDS.527

52. Adenylyl-Sulfate Kinase, EC 2.7.1.25
   5-adenylyl sulfate(2-) + ATP → ADP + H+ + Phosphoadenosine phosphosulfate  (cytosol)
   Genes: g.31084.CDS.738

53. Thymidine Kinase (ATP:Thymidine), EC 2.7.1.145, 2.7.1.21
   ATP + Thymidine → ADP + dTMP + H+  (cytosol)
   Genes: g.31084.CDS.1365

54. UMP Kinase, EC 2.7.4.14, 2.7.4.22, 2.7.4.4
   ATP + UMP ⇌ ADP + UDP  (cytosol)
   Genes: g.31084.CDS.212 or g.31084.CDS.4048 or g.31084.CDS.480

55. Adenylosuccinate Synthase, EC 6.3.4.4
   L-aspartate(1-) + GTP + IMP → N6-(1,2-Dicarboxyethyl)-AMP + GDP + 2 H+ + phosphate  (cytosol)
   Genes: g.31084.CDS.388

56. ITPcytidine 5-phosphotransferase
   Cytidine + ITP(3-) → CMP + H+ + IDP(3-)  (cytosol)
   Genes: g.31084.CDS.2685

57. Nucleoside-Diphosphate Kinase (ATP:IDP), EC 2.7.4.6
   ATP + IDP(3-) ⇌ ADP + ITP(3-)  (cytosol)
   Genes: g.31084.CDS.2213

58. Deoxyadenosine Kinase, EC 2.7.1.145, 2.7.1.74, 2.7.1.76
   ATP + 2-deoxyadenosine → ADP + dAMP(2-) + H+  (cytosol)
   Genes: (g.31084.CDS.5224 or g.31084.CDS.5059) and (g.31084.CDS.5224 or g.31084.CDS.5059)

59. 5-Nucleotidase (dAMP), EC 3.1.3.5, 3.1.3.89
   dAMP(2-) + H2O → 2-deoxyadenosine + phosphate  (cytosol)
   Genes: g.31084.CDS.2498

60. Guanylate Kinase (GMP:ATP), EC 2.7.4.8
   ATP + GMP ⇌ ADP + GDP  (cytosol)
   Genes: g.31084.CDS.480 or g.31084.CDS.480

61. GMP Reductase, EC 1.7.1.7
   GMP + 2 H+ + NADPH → IMP + NADP+ + Ammonium  (cytosol)
   Genes: g.31084.CDS.821

62. IMP Dehydrogenase, EC 1.1.1.205
   H2O + IMP + NAD+ → H+ + NADH + Xanthosine 5-phosphate  (cytosol)
   Genes: g.31084.CDS.5058

63. GMP Synthase, EC 6.3.5.2
   ATP + L-glutamine + H2O + Xanthosine 5-phosphate → AMP + L-glutamate(1-) + GMP + 2 H+ + Diphosphate  (cytosol)
   Genes: g.31084.CDS.3498

64. 5-Nucleotidase (GMP), EC 3.1.3.5
   GMP + H2O → Guanosine + phosphate  (cytosol)
   Genes: g.31084.CDS.2498

65. Guanosine ribohydrolase, EC 3.2.2.1, 3.2.2.8
   Guanosine + H2O → Guanine + D-ribose  (cytosol)
   Genes: g.31084.CDS.3725 or g.31084.CDS.1333

66. Guanosine Aminohydrolase, EC 3.5.4.15
   Guanosine + H2O + H+ ⇌ Ammonium + xanthosine  (cytosol)
   Genes: g.31084.CDS.3564

67. Xanthosine hydrolase, EC 3.2.2.1
   H2O + xanthosine → D-ribose + Xanthine  (cytosol)
   Genes: g.31084.CDS.3725 or g.31084.CDS.1333

68. 5-Nucleotidase (XMP), EC 3.1.3.5
   H2O + Xanthosine 5-phosphate → phosphate + xanthosine  (cytosol)
   Genes: g.31084.CDS.2498

Genes: g.31084.CDS.784, g.31084.CDS.3866, g.31084.CDS.1953, g.31084.CDS.1352, g.31084.CDS.4619, g.31084.CDS.4048, g.31084.CDS.3584, g.31084.CDS.1710, g.31084.CDS.2282, g.31084.CDS.738, g.31084.CDS.388, g.31084.CDS.1967, g.31084.CDS.2465, g.31084.CDS.2194, g.31084.CDS.2685, g.31084.CDS.5224, g.31084.CDS.5059, g.31084.CDS.480, g.31084.CDS.4075, g.31084.CDS.1365, g.31084.CDS.305, g.31084.CDS.3128, g.31084.CDS.2944, g.31084.CDS.2826, g.31084.CDS.821, g.31084.CDS.3498, g.31084.CDS.3725, g.31084.CDS.1333, g.31084.CDS.4864, g.31084.CDS.3172, g.31084.CDS.3812, g.31084.CDS.4956, g.31084.CDS.4836, g.31084.CDS.5058, g.31084.CDS.2213, g.31084.CDS.2498, g.31084.CDS.1604, g.31084.CDS.2081, g.31084.CDS.2453, g.31084.CDS.2881, g.31084.CDS.3749, g.31084.CDS.527, g.31084.CDS.2524, g.31084.CDS.212, g.31084.CDS.3564